Pentose phosphate pathway in Streptococcus pneumoniae R6
Subsystem of Streptococcus_pneumoniae_R6_SEED_model (yw595/SEED), a genome-scale metabolic model of Streptococcus pneumoniae R6. It holds 5 reactions and 6 genes.

reaction | equation | compartment | EC | gene rule | PMID
rxn01333: Sedoheptulose-7-phosphate:D-glyceraldehyde-3-phosphate | Glyceraldehyde3-phosphate + Sedoheptulose7-phosphate <-> D-fructose-6-phosphate + D-Erythrose4-phosphate | cytosol | 2.2.1.2 | peg.233 | -
rxn00785: D-Fructose 6-phosphate:D-glyceraldehyde-3-phosphate glycolaldehyde | D-fructose-6-phosphate + Glyceraldehyde3-phosphate <-> D-Xylulose5-phosphate + D-Erythrose4-phosphate | cytosol | 2.2.1.1 | (peg.1839) or (peg.1933 and peg.1934) | -
rxn01116: D-Ribulose-5-phosphate 3-epimerase | D-Ribulose5-phosphate <-> D-Xylulose5-phosphate | cytosol | 5.1.3.1 | peg.1795 | -
rxn01200: Sedoheptulose-7-phosphate:D-glyceraldehyde-3-phosphate | Glyceraldehyde3-phosphate + Sedoheptulose7-phosphate <-> ribose-5-phosphate + D-Xylulose5-phosphate | cytosol | 2.2.1.1 | (peg.1839) or (peg.1933 and peg.1934) | -
rxn01975: beta-D-Glucose-6-phosphate:NADP+ 1-oxoreductase | NADP + beta-D-Glucose 6-phosphate <-> NADPH + H+ + 6-phospho-D-glucono-1-5-lactone | cytosol | 1.1.1.49 | peg.1121 | -

Genes: peg.1839, peg.1933, peg.1934, peg.233, peg.1795, peg.1121